salinosporamide A biosynthesis in an organism or community that the file does not name
Subsystem of miBC2022_Adlercreutzia_murintestinalis_DSM112345-draft (thh32/MiMiC2), a genome-scale metabolic model of an organism or community that the file does not name. It holds 11 reactions and 1 gene.

reaction | equation | compartment | EC | gene rule | PMID
Adenosine:phosphate alpha-D-ribosyltransferase | Phosphate + Adenosine <=> Adenine + Ribose 1-phosphate | cytosol | 2.4.2.1 | NODE_6_length_107690_cov_14.744919_89525_88725 | -
Deoxyadenosine:orthophosphate ribosyltransferase | Phosphate + Deoxyadenosine <=> Adenine + deoxyribose-1-phosphate | cytosol | 2.4.2.1 | NODE_6_length_107690_cov_14.744919_89525_88725 | -
Deoxyguanosine:orthophosphate ribosyltransferase | Phosphate + Deoxyguanosine <=> Guanine + deoxyribose-1-phosphate | cytosol | 2.4.2.1 | NODE_6_length_107690_cov_14.744919_89525_88725 | -
guanosine:phosphate alpha-D-ribosyltransferase | Phosphate + Guanosine <=> Ribose 1-phosphate + Guanine | cytosol | 2.4.2.1 | NODE_6_length_107690_cov_14.744919_89525_88725 | -
inosine:phosphate alpha-D-ribosyltransferase | Phosphate + Inosine <=> HYXN + Ribose 1-phosphate | cytosol | 2.4.2.1 | NODE_6_length_107690_cov_14.744919_89525_88725 | -
Deoxyinosine:orthophosphate ribosyltransferase | Phosphate + Deoxyinosine <=> HYXN + deoxyribose-1-phosphate | cytosol | 2.4.2.1 | NODE_6_length_107690_cov_14.744919_89525_88725 | -
deoxyuridine:orthophosphate 2-deoxy-D-ribosyltransferase | Phosphate + Deoxyuridine <=> Uracil + deoxyribose-1-phosphate | cytosol | 2.4.2.1 | NODE_6_length_107690_cov_14.744919_89525_88725 | -
purine-nucleoside:phosphate ribosyltransferase | Phosphate + Nebularine <=> Ribose 1-phosphate + Purine | cytosol | 2.4.2.1 | NODE_6_length_107690_cov_14.744919_89525_88725 | -
N-Ribosylnicotinamide:orthophosphate ribosyltransferase | Phosphate + N-Ribosylnicotinamide => H+ + Ribose 1-phosphate + Nicotinamide | cytosol | 2.4.2.1 | NODE_6_length_107690_cov_14.744919_89525_88725 | -
Nicotinate D-ribonucleoside:orthophosphate ribosyltransferase | Phosphate + Nicotinate D-ribonucleoside => H+ + Ribose 1-phosphate + Niacin | cytosol | 2.4.2.1 | NODE_6_length_107690_cov_14.744919_89525_88725 | -
Xanthosine:orthophosphate ribosyltransferase | Phosphate + Xanthosine => Ribose 1-phosphate + XAN | cytosol | 2.4.2.1 | NODE_6_length_107690_cov_14.744919_89525_88725 | -